One subsystem of GCF_002393265.1 (allons42/eBiota), a genome-scale metabolic model of an organism or community that the file does not name: 12 reactions and 13 genes.
The model file names no subsystems; reactions are grouped by the subsystem or pathway that their identifiers have in BiGG, VMH, KEGG or MetaCyc, so a group may be only a fragment of its pathway.

reaction | equation | compartment | EC | gene rule | PMID
Acetate kinase | Acetate + ATP <-> Acetyl phosphate + ADP | cytosol | 2.7.2.15 | WP_096741835.1 | -
Phosphotransacetylase | Acetyl-CoA + Phosphate <-> Acetyl phosphate + Coenzyme A | cytosol | 2.3.1.8 | WP_096741613.1 | -
Acetyl-CoA synthetase | Acetate + ATP + Coenzyme A -> Acetyl-CoA + AMP + Diphosphate | cytosol | 6.2.1.1 | WP_096741566.1 | -
Acetaldehyde dehydrogenase (acetylating) | Acetaldehyde + Coenzyme A + Nicotinamide adenine dinucleotide <-> Acetyl-CoA + H+ + Nicotinamide adenine dinucleotide - reduced | cytosol | 1.2.1.10 | WP_086293927.1 or WP_096742098.1 | -
Lactate racemase | L-Lactate <-> D-Lactate | cytosol | 5.1.2.1 | - | -
D-lactate dehydrogenase | D-Lactate + Nicotinamide adenine dinucleotide <-> H+ + Nicotinamide adenine dinucleotide - reduced + Pyruvate | cytosol | 1.1.1.28 | WP_081117243.1 | -
Pyruvate formate lyase | Coenzyme A + Pyruvate -> Acetyl-CoA + Formate | cytosol | 2.3.1.54 | WP_010749400.1 or WP_096742503.1 | -
D-Lactaldehyde NAD+ oxidoreductase (glutathione-formylating) | Reduced glutathione + D-Lactaldehyde + Nicotinamide adenine dinucleotide <-> H+ + (R)-S-Lactoylglutathione + Nicotinamide adenine dinucleotide - reduced | cytosol | - | - | -
Sodium transport out via ABC system | ATP [cytosol] + H2O [cytosol] + Sodium [cytosol] -> ADP [cytosol] + H+ [cytosol] + Phosphate [cytosol] + Sodium [extracellular space] | several | 3.6.3.15, 3.6.3.7 | WP_005227750.1 | -
Oxaloacetate decarboxylase | H+ + Oxaloacetate -> CO2 + Pyruvate | cytosol | 4.1.1.3 | WP_096741652.1 or WP_096741936.1 or WP_096741941.1 | -
Alcohol dehydrogenase  reverse rxn  acetaldehyde   ethanol | Acetaldehyde + H+ + Nicotinamide adenine dinucleotide - reduced -> Ethanol + Nicotinamide adenine dinucleotide | cytosol | 1.1.1.71 | WP_086293046.1 | -
Alcohol dehydrogenase (ethanol) | Ethanol + Nicotinamide adenine dinucleotide <-> Acetaldehyde + H+ + Nicotinamide adenine dinucleotide - reduced | cytosol | 1.1.1.71 | WP_086293046.1 | -

Genes: WP_086293927.1, WP_096742098.1, WP_096741835.1, WP_096741566.1, WP_086293046.1, WP_081117243.1, WP_005227750.1, WP_096741652.1, WP_096741936.1, WP_096741941.1, WP_010749400.1, WP_096742503.1, WP_096741613.1

Subsystem: Pyruvate metabolism